Path2Models BMID000000141084: Biosynthesis of type II polyketide products
Organism: Stackebrandtia nassauensis (strain DSM 44728 / NRRL B-16338 / NBRC 102104 / LLR-40K-21)
4 reactions and 4 genes.
The model assigns no subsystems; reactions are grouped by the KEGG pathway of their KEGG reaction, so a group may be only a fragment of its pathway. Arrows are two-way because the pipeline did not curate directions.

- H2O + Dihydrokalafungin ⇌ dioxygen + 5-Deoxodihydrokalafungin in the intracellular. R06696, no gene assigned.
- H2O + (S)-DNPA ⇌ 2-((1R,3S),-1',9'-dihydroxy-1'-methyl-10'-oxo-3',4',5',10'-tetrahydro-1H-benzo[g]isochromen-3'-yl)acetate in the intracellular. R09308 (EC 4.2.1.-), no gene assigned.
- (S)-4-(3'-acetyl-5'-hydroxy-4'-oxo-1',4'-dihydronapthalen-2'-yl)-3-hydroxybutanoate ⇌ 2-((1R,3S),-1',9'-dihydroxy-1'-methyl-10'-oxo-3',4',5',10'-tetrahydro-1H-benzo[g]isochromen-3'-yl)acetate in the intracellular. R09307, no gene assigned.
- 2 H(+) + NADH(2-) + flavin mononucleotide ⇌ FMNH2 + NAD(+) in the intracellular. FMNH2:NAD+ oxidoreductase (EC 1.5.1.-, 1.5.1.29, 1.5.1.39, 1.5.1.41, 1.5.1.42), encoded by MetaCyc_GHHC_303_MONOMER or MetaCyc_GHHC_1281_MONOMER or MetaCyc_GHHC_4421_MONOMER or MetaCyc_GHHC_5007_MONOMER.

Genes: MetaCyc_GHHC_303_MONOMER, MetaCyc_GHHC_1281_MONOMER, MetaCyc_GHHC_4421_MONOMER, MetaCyc_GHHC_5007_MONOMER